Squalene and cholesterol synthesis in Streptococcus cristatus LRIIBV4
Subsystem of AGORA2 Streptococcus cristatus LRIIBV4, a genome-scale metabolic model of Streptococcus cristatus LRIIBV4, version 2.01. It holds 5 reactions and 5 genes.

- Coenzyme A + proton + Hydroxymethylglutaryl-CoA <-> Acetoacetyl-CoA + Acetyl-CoA + Water in the cytosol. Hydroxymethylglutaryl CoA synthase (EC 2.3.3.10), encoded by ADF95_RS02105. MetaNetX MNXR100660.
- ATP + (R)-mevalonate -> (R)-5-phosphonatomevalonate(3-) + ADP + proton in the cytosol. Mevalonate Kinase (ATP) Cytosol, encoded by ADF95_RS06040. MetaNetX MNXR3507.
- (R)-5-phosphonatomevalonate(3-) + ATP -> (R)-5-Diphosphomevalonate + ADP in the cytosol. Phosphomevalonate Kinase, Cytosol, encoded by ADF95_RS06050. MetaNetX MNXR69766.
- (R)-5-Diphosphomevalonate + ATP -> ADP + Carbon dioxide + Isopentenyl diphosphate + hydrogenphosphate in the cytosol. Diphosphomevalonate Decarboxylase, Cytosol, encoded by ADF95_RS06045. MetaNetX MNXR68753.
- Isopentenyl diphosphate <-> Dimethylallyl diphosphate in the cytosol. Isopentenyl-Diphosphate D-Isomerase (EC 5.3.3.2), encoded by ADF95_RS06055. Rhea 23287; KEGG R01123; MetaNetX MNXR100796.

Genes: ADF95_RS06045, ADF95_RS02105, ADF95_RS06055, ADF95_RS06040, ADF95_RS06050